Generated by homology with MetaCyc database (JunGeng/Microbiota-D3): inosine-5'-phosphate biosynthesis III
Organism: Streptococcus anginosus C238
4 reactions and 4 genes.

reaction | equation | compartment | EC | gene rule | PMID
inosine monophosphate cyclohydrolase;IMP cyclohydrolase | IMP + H2O <=> 5-formamido-1-(5-phospho-D-ribosyl)-imidazole-4-carboxamide | system | 3.5.4.10 | WP_003036901.1 | -
N5-carboxyaminoimidazole ribonucleotide mutase | N5-carboxyaminoimidazole ribonucleotide => 5-amino-1-(5-phospho-D-ribosyl)imidazole-4-carboxylate | system | 5.4.99.18 | WP_003037056.1 | 8117684
phosphoribosylaminoimidazole-succinocarboxamide synthase;phosphoribosylamidoimidazole-succinocarboxamide synthetase | ATP + L-aspartate + 5-amino-1-(5-phospho-D-ribosyl)imidazole-4-carboxylate => ADP + 5'-phosphoribosyl-4-(N-succinocarboxamide)-5-aminoimidazole + H+ + phosphate | system | 6.3.2.6 | WP_020999417.1 | -
adenylosuccinate lyase;SAICAR lyase;5'-phosphoribosyl-4-(N-succinocarboxamide)-5-aminoimidazole lyase | 5'-phosphoribosyl-4-(N-succinocarboxamide)-5-aminoimidazole <=> 5-amino-1-(5-phospho-D-ribosyl)imidazole-4-carboxamide + fumarate | system | 4.3.2.2 | WP_003036971.1 | -

Genes: WP_003036901.1, WP_003037056.1, WP_003036971.1, WP_020999417.1